Cardiolipin Biosynthesis CL(14:0/a-17:0/i-22:0/a-25:0) (SMP0202898)

Organism: Homo sapiens
Category: Metabolite Pathway / Metabolic

Description:
Cardiolipin (CL) is an important component of the inner mitochondrial membrane where it constitutes about 20% of the total lipid composition. It is essential for the optimal function of numerous enzymes that are involved in mitochondrial energy metabolism (Wikipedia). Cardiolipin biosynthesis occurs mainly in the mitochondria, but there also exists an alternative synthesis route for CDP-diacylglycerol that takes place in the endoplasmic reticulum. This second route may supplement this pathway. All membrane-localized enzymes are coloured dark green in the image. First, dihydroxyacetone phosphate (or glycerone phosphate) from glycolysis is used by the cytosolic enzyme glycerol-3-phosphate dehydrogenase [NAD(+)] to synthesize sn-glycerol 3-phosphate. Second, the mitochondrial outer membrane enzyme glycerol-3-phosphate acyltransferase esterifies an acyl-group to the sn-1 position of sn-glycerol 3-phosphate to form 1-acyl-sn-glycerol 3-phosphate (lysophosphatidic acid or LPA). Third, the enzyme 1-acyl-sn-glycerol-3-phosphate acyltransferase converts LPA into phosphatidic acid (PA or 1,2-diacyl-sn-glycerol 3-phosphate) by esterifying an acyl-group to the sn-2 position of the glycerol backbone. PA is then transferred to the inner mitochondrial membrane to continue cardiolipin synthesis. Fourth, magnesium-dependent phosphatidate cytidylyltransferase catalyzes the conversion of PA into CDP-diacylglycerol. Fifth, CDP-diacylglycerol--glycerol-3-phosphate 3-phosphatidyltransferase synthesizes phosphatidylglycerophosphate (PGP). Sixth, phosphatidylglycerophosphatase and protein-tyrosine phosphatase dephosphorylates PGP to form phosphatidylglycerol (PG). Last, cardiolipin synthase catalyzes the synthesis of cardiolipin by transferring a phosphatidyl group from a second CDP-diacylglycerol to PG. It requires a divalent metal cation cofactor.

Reactions among these elements:
1. Dihydroxyacetone phosphate + NADH => Glycerol 3-phosphate + NAD; catalysed by Glycerol-3-phosphate dehydrogenase [NAD(+)], cytoplasmic (GPD1)
2. Tetradecanoyl-CoA  + Glycerol 3-phosphate => Coenzyme A + LysoPA(14:0/0:0); catalysed by Glycerol-3-phosphate acyltransferase (GPAM), glycerol-3-phosphate acyltransferase

Proteins:
Glycerol-3-phosphate dehydrogenase [NAD(+)], cytoplasmic (GPD1, P21695); 1-Acyl-sn-glycerol-3-phosphate acyltransferase epsilon (AGPAT5, Q9NUQ2); Phosphatidate cytidylyltransferase 2 (CDS2, O95674); CDP-diacylglycerol--glycerol-3-phosphate 3-phosphatidyltransferase, mitochondrial (PGS1, Q32NB8); Phosphatidylglycerophosphatase and protein-tyrosine phosphatase 1 (PTPMT1, Q8WUK0); Cardiolipin synthase (CRLS1, Q9UJA2); Glycerol-3-phosphate acyltransferase

Genes in the diagram:
GPAM

Metabolites:
Anteisoheptadecanoyl-CoA; CDP-DG(i-22:0/a-25:0); Coenzyme A; Cytidine monophosphate; Cytidine triphosphate; Dihydroxyacetone phosphate; Glycerol 3-phosphate; Hydrogen Ion; LysoPA(14:0/0:0); NAD; NADH; PG(16:0/16:0); Phosphate; Pyrophosphate; Tetradecanoyl-CoA ; Water

References:
PMID 16678169, PMID 21173190, PMID 22409430, PMID 16460752, PMID 24549054, PMID 7772607, PMID 14702039, PMID 17974005